1598147.0 (lanl/friendlyNets): Tryptophan metabolism
Organism: Planococcus faecalis
6 reactions and 5 genes.
The model file names no subsystems; reactions are grouped by the subsystem or pathway that their identifiers have in BiGG, VMH, KEGG or MetaCyc, so a group may be only a fragment of its pathway.

1. 3-Hydroxy-L-kynurenine hydrolase (rxn01930_c0), EC 3.7.1.3
   3-Hydroxy-L-kynurenine + H2O → L-Alanine + 3-Hydroxyanthranilate + H+  (cytosol)
   Genes: WP_071153659.1

2. L-Kynurenine hydrolase (rxn00728_c0), EC 3.7.1.3
   L-Kynurenine + H2O ⇌ L-Alanine + H+ + Anthranilate  (cytosol)
   Genes: WP_071153659.1

3. Indole-3-acetamide amidohydrolase (rxn02222_c0), EC 3.5.1.4
   Indole-3-acetamide + H2O → Indoleacetate + NH3  (cytosol)
   Genes: WP_071152902.1 or WP_071153345.1

4. L-tryptophan:oxygen 2,3-oxidoreductase (decyclizing) (rxn00478_c0), EC 1.13.11.11, 1.13.11.52
   O2 + L-Tryptophan → N-Formylkynurenine  (cytosol)
   Genes: WP_058384379.1

5. N-Formyl-L-kynurenine amidohydrolase (rxn01437_c0), EC 3.5.1.9
   N-Formylkynurenine + H2O ⇌ Formate + H+ + L-Kynurenine  (cytosol)
   Genes: WP_078080226.1

6. rxn02989 (rxn02989_c0)
   2-Amino-3-carboxymuconate semialdehyde → Quinolinate + H2O  (cytosol)

Genes: WP_071153659.1, WP_078080226.1, WP_071152902.1, WP_071153345.1, WP_058384379.1